Galactose metabolism in an organism or community that the file does not name
Subsystem of NP_bin_25_pep (JianfengLiu1/Biohydrogen_GEMs_iMeta), a genome-scale metabolic model of an organism or community that the file does not name. It holds 4 reactions and 3 genes.
The model file names no subsystems; reactions are grouped by the subsystem or pathway that their identifiers have in BiGG, VMH, KEGG or MetaCyc, so a group may be only a fragment of its pathway.

- CTP + D-Tagatose 6-phosphate => CDP + H+ + D-Tagatose 1,6-biphosphate in the cytosol. CT6PT, encoded by NP_bin_25_GM000555.
- Beta D-Galactose => D-Galactose in the cytosol. Aldose 1-epimerase (galactose) (EC 5.1.3.3), encoded by NP_bin_25_GM001184.
- Alpha-D-Galactose 1-phosphate + H+ + UTP <=> Diphosphate + UDPgalactose in the cytosol. Galactose 1 phosphate uridylyltransferase (EC 2.7.7.10, 2.7.7.64), encoded by NP_bin_25_GM000907.
- D-Tagatose 6-phosphate + UTP => H+ + D-Tagatose 1,6-biphosphate + UDP in the cytosol. UT6PT, encoded by NP_bin_25_GM000555.

Genes: NP_bin_25_GM000555, NP_bin_25_GM001184, NP_bin_25_GM000907